A KEGG organism pathway
Organism: Peribacillus sp. S4 (Prokaryotes > Bacteria > Bacilli > Peribacillus)
Derived from the reference map by orthology, which does not show that the pathway is active here.
Only part of this genome's gene assignments is listed here.

Reactions
* trans-3-Chloro-2-propene-1-ol => trans-3-Chloroallyl aldehyde. trans-3-Chloro-2-propene-1-ol + NAD+ <=> trans-3-Chloroallyl aldehyde + NADH + H+ (R05233, EC 1.1.1.1). Catalysed by S-(hydroxymethyl)glutathione dehydrogenase / alcohol dehydrogenase: ACJ9PY_04090; alcohol dehydrogenase, propanol-preferring: adhP (ACJ9PY_02470).
* cis-3-Chloro-2-propene-1-ol => cis-3-Chloroallyl aldehyde. cis-3-Chloro-2-propene-1-ol + NAD+ <=> cis-3-Chloroallyl aldehyde + NADH + H+ (R05234, EC 1.1.1.1). Catalysed by S-(hydroxymethyl)glutathione dehydrogenase / alcohol dehydrogenase: ACJ9PY_04090; alcohol dehydrogenase, propanol-preferring: adhP.

This pathway is Chloroalkane and chloroalkene degradation - Peribacillus sp. S4.
KEGG pathway pers00625
Class: Metabolism > Xenobiotics biodegradation and metabolism
